Streptomycin biosynthesis in Streptococcus pneumoniae SPN034156
Subsystem of Path2Models BMID000000142598, a genome-scale metabolic model of Streptococcus pneumoniae SPN034156. It holds 3 reactions and 3 genes.
The model assigns no subsystems; reactions are grouped by the KEGG pathway of their KEGG reaction, so a group may be only a fragment of its pathway. Arrows are two-way because the pipeline did not curate directions.

1. ATP:D-glucose 6-phosphotransferase (MNXR2720_i), EC 2.7.1.1, 2.7.1.2
   H(+) + beta-D-glucose 6-phosphate(2-) + ADP ⇌ ATP + D-glucopyranose  (intracellular)
   Genes: SPN034156_16620
   KEGG R00299

2. 1D-myo-Inositol 3-phosphate phosphohydrolase (MNXR3546_i), EC 3.1.3.25
   H2O + 1D-myo-inositol 3-phosphate(2-) ⇌ myo-inositol + phosphate  (intracellular)
   Genes: SPN034156_03210
   KEGG R01187

3. alpha-D-Glucose 1-phosphate 1,6-phosphomutase (MNXR53829_i), EC 5.4.2.2, 5.4.2.5
   beta-D-glucose 6-phosphate(2-) ⇌ alpha-D-glucose 1-phosphate(2-)  (intracellular)
   Genes: SPN034156_03990
   KEGG R08639

Genes: SPN034156_16620, SPN034156_03210, SPN034156_03990